Pathway: Oxidative phosphorylation - Yersinia enterocolitica 2516-87
KEGG pathway yet00190
Organism: Yersinia enterocolitica 2516-87 (Prokaryotes > Bacteria > Enterobacteria > Yersinia)
Derived from the reference map by orthology, which does not show that the pathway is active here.
Class: Metabolism > Energy metabolism

[Reactions]
  Succinate + Quinone => Fumarate + Hydroquinone. Quinone + Succinate <=> Hydroquinone + Fumarate (R02164, EC 1.3.5.1). Catalysed by succinate dehydrogenase flavoprotein subunit: sdhA (CH48_2880); succinate dehydrogenase iron-sulfur subunit: sdhB (CH48_2881); succinate dehydrogenase cytochrome b subunit: sdhC (CH48_2878); succinate dehydrogenase membrane anchor subunit: sdhD (CH48_2879); succinate dehydrogenase flavoprotein subunit: frdA (CH48_1231); succinate dehydrogenase iron-sulfur subunit: frdB (CH48_1232); succinate dehydrogenase subunit C: frdC (CH48_1233); succinate dehydrogenase subunit D: frdD (CH48_1234).
  Ubiquinone + NADH + H+ => Ubiquinol + NAD+. Ubiquinone + NADH + H+ + 4 H+ <=> Ubiquinol + NAD+ + 4 H+ (R11945, EC 7.1.1.2). Catalysed by NADH-quinone oxidoreductase subunit A: CH48_311; NADH-quinone oxidoreductase subunit B: nuoB (CH48_310); NADH-quinone oxidoreductase subunit E: nuoE (CH48_308); NADH-quinone oxidoreductase subunit F: nuoF (CH48_307); NADH-quinone oxidoreductase subunit G: nuoG (CH48_306); NADH-quinone oxidoreductase subunit H: nuoH (CH48_305); NADH-quinone oxidoreductase subunit I: CH48_304; NADH-quinone oxidoreductase subunit J: nuoJ (CH48_303); NADH-quinone oxidoreductase subunit K: nuoK (CH48_302); NADH-quinone oxidoreductase subunit L: nuoL (CH48_301); NADH-quinone oxidoreductase subunit M: nuoM (CH48_300); NADH-quinone oxidoreductase subunit N: CH48_299; NADH-quinone oxidoreductase subunit C/D: nuoD (CH48_309).

[Other genes on the map]
  ndh (CH48_4125): NADH dehydrogenase [K03885; EC 1.6.5.9]
  cyoE (CH48_2691): protoheme IX farnesyltransferase [K02257; EC 2.5.1.141]
  cyoD (CH48_2692): cytochrome o ubiquinol oxidase subunit IV [K02300]
  cyoC (CH48_2693): cytochrome o ubiquinol oxidase, subunit III [K02299]
  cyoB (CH48_2694): cytochrome o ubiquinol oxidase, subunit I [K02298; EC 7.1.1.3]
  cyoA (CH48_2695): ubiquinol oxidase, subunit II [K02297; EC 7.1.1.3]
  CH48_3480: bacterial Cytochrome Ubiquinol Oxidase family protein [K00425; EC 7.1.1.7]
  cydA (CH48_2888): cytochrome d ubiquinol oxidase subunit 1 [K00425; EC 7.1.1.7]
  cydB (CH48_3479): cytochrome d ubiquinol oxidase, subunit II [K00426; EC 7.1.1.7]
  cydB (CH48_2889): cytochrome d ubiquinol oxidase, subunit II [K00426; EC 7.1.1.7]
  CH48_2890: cyd operon protein YbgT [K00424; EC 7.1.1.7]
  atpA (CH48_1667): ATP synthase F1, alpha subunit [K02111; EC 7.1.2.2, 7.2.2.1]
  atpD (CH48_1665): ATP synthase F1, beta subunit [K02112; EC 7.1.2.2, 7.2.2.1]
  atpG (CH48_1666): ATP synthase F1, gamma subunit [K02115]
  atpH (CH48_1668): ATP synthase F1, delta subunit [K02113]
  atpC (CH48_1664): ATP synthase F1, epsilon subunit [K02114]
  atpB (CH48_1671): ATP synthase F0, A subunit [K02108]
  atpF (CH48_1669): ATP synthase F0, B subunit [K02109]
  atpE (CH48_1670): ATP synthase F0, C subunit [K02110]
  ppa (CH48_1185): inorganic pyrophosphatase [K01507; EC 3.6.1.1]
  ppk1 (CH48_493): polyphosphate kinase 1 [K00937; EC 2.7.4.1]

[Modules complete in this genome]
  Fumarate reductase, prokaryotes (M00150)
  Cytochrome bd ubiquinol oxidase (M00153)
  NADH:quinone oxidoreductase, prokaryotes (M00144)
  Succinate dehydrogenase, prokaryotes (M00149)
  Cytochrome o ubiquinol oxidase (M00417)
  F-type ATPase, prokaryotes and chloroplasts (M00157)
